One subsystem of SRR9220557.asm1 (Gibbons-Lab/2021_microbiome_course_data), a genome-scale metabolic model of an organism or community that the file does not name: 35 reactions and 34 genes.
The model file names no subsystems; reactions are grouped by the subsystem or pathway that their identifiers have in BiGG, VMH, KEGG or MetaCyc, so a group may be only a fragment of its pathway.

- ATP [cytosol] + Copper [cytosol] + H2O [cytosol] => ADP [cytosol] + Copper [periplasm] + H+ [cytosol] + Phosphate [cytosol]. Copper (Cu+2) ABC transporter (periplasm) (EC 3.6.3.4), encoded by k141_14_839 or k141_2_22.
- ATP [cytosol] + Fe2+ [periplasm] + H2O [cytosol] => ADP [cytosol] + Fe2+ [cytosol] + H+ [cytosol] + Phosphate [cytosol]. Iron (II) transport via ABC system (periplasm), encoded by k141_14_155 or k141_14_228.
- Fe2+ [periplasm] + H+ [periplasm] => Fe2+ [cytosol] + H+ [cytosol]. Iron (II) transport in via proton symport (periplasm), encoded by k141_12_85.
- ATP [cytosol] + Iron (Fe3+) [periplasm] + H2O [cytosol] => ADP [cytosol] + Iron (Fe3+) [cytosol] + H+ [cytosol] + Phosphate [cytosol]. Iron (III) transport via ABC system (periplasm to cytoplasm) (EC 3.6.3.30), encoded by k141_13_369.
- ATP [cytosol] + Fe-enterobactin [periplasm] + H2O [cytosol] => ADP [cytosol] + Fe-enterobactin [cytosol] + H+ [cytosol] + Phosphate [cytosol]. Fe-enterobactin transport via ABC system (periplasm) (EC 3.6.3.34), encoded by k141_13_164.
- FADH2 + 2 Fe-enterobactin => 2 Enterochelin + FAD + 2 Fe2+ + 2 H+ in the cytosol. Fe-enterobactin reduction (Fe(III)-unloading), no gene assigned.
- Enterochelin [periplasm] + H+ [periplasm] => Enterochelin [extracellular space] + H+ [cytosol]. Enterochelin transport (secretion periplasm), no gene assigned.
- Hydrogen sulfide + 2 O2 => 2 H+ + Sulfate in the cytosol. Hydrogen sulfide oxidation, spontaneous (no gene).
- ATP [cytosol] + H2O [cytosol] + Mercury charged 2 [cytosol] => ADP [cytosol] + H+ [cytosol] + Mercury charged 2 [periplasm] + Phosphate [cytosol]. Mercury (Hg+2) ABC transporter (periplasm), encoded by k141_14_839.
- H+ [periplasm] + Potassium [periplasm] => H+ [cytosol] + Potassium [cytosol]. Potassium transport in via proton symport (periplasm), encoded by k141_13_220 or k141_1_6.
- ATP [cytosol] + H2O [cytosol] + Magnesium [periplasm] => ADP [cytosol] + H+ [cytosol] + Magnesium [cytosol] + Phosphate [cytosol]. Magnesium (Mg+2) ABC transporter (ubtake, periplasm) (EC 3.6.3.2), encoded by k141_13_299 or k141_4_2.
- 2 H+ [periplasm] + Sodium [cytosol] => 2 H+ [cytosol] + Sodium [periplasm]. Sodium proton antiporter (H:NA is 2) (periplasm), encoded by k141_14_247.
- Ammonium [periplasm] <=> Ammonium [cytosol]. Ammonia reversible transport (periplasm), encoded by k141_14_776 (can also be spontaneous).
- O2 [periplasm] <=> O2 [cytosol]. O2 transport via diffusion (periplasm), spontaneous (no gene).
- ATP [cytosol] + H2O [cytosol] + Phosphate [periplasm] => ADP [cytosol] + H+ [cytosol] + 2 Phosphate [cytosol]. Phosphate transport via ABC system (uptake, periplasm) (EC 3.6.3.27), encoded by (k141_14_597 and k141_14_599) or (k141_14_597 and k141_14_598 and k141_14_599) or (k141_14_597 and k141_14_598 and k141_14_599 and k141_14_600).
- ATP [cytosol] + H2O [cytosol] + Salmochelin-S4-Fe-III [periplasm] => ADP [cytosol] + H+ [cytosol] + Phosphate [cytosol] + Salmochelin-S4-Fe-III [cytosol]. Salmochelin S4 Fe III transport via ABC system periplasm, encoded by k141_13_164.
- FADH2 + 2 Salmochelin-S4-Fe-III => FAD + 2 Fe2+ + 4 H+ + 2 Salmochelin-S4 in the cytosol. Salmochelin S4 Fe III reduction Fe III unloading, no gene assigned.
- H+ [periplasm] + Salmochelin-S4 [periplasm] => H+ [cytosol] + Salmochelin-S4 [extracellular space]. Salmochelin S4 transport secretion periplasm, no gene assigned.
- ATP [cytosol] + H2O [cytosol] + Thiosulfate [periplasm] => ADP [cytosol] + H+ [cytosol] + Phosphate [cytosol] + Thiosulfate [cytosol]. Thiosulfate transport via ABC system (periplasm) (EC 3.6.3.25), encoded by k141_13_369 or k141_14_155 or k141_14_347 or k141_6_19 or (k141_12_42 and k141_13_369).
- ATP [cytosol] + Cadmium [cytosol] + H2O [cytosol] => ADP [cytosol] + Cadmium [periplasm] + H+ [cytosol] + Phosphate [cytosol]. Cadmium (Cd+2) ABC transporter (periplasm) (EC 3.6.3.3, 3.6.3.46), encoded by k141_14_839 or k141_2_22.
- Cadmium [periplasm] => Cadmium [cytosol]. Cadmium (+2) transport in via permease (no H+), no gene assigned.
- Cadmium [cytosol] + H+ [periplasm] => Cadmium [periplasm] + H+ [cytosol]. Cadmium (Cd+2) transport out via proton antiport (periplasm), encoded by k141_13_361.
- 2 Chloride [cytosol] + H+ [periplasm] => 2 Chloride [periplasm] + H+ [cytosol]. Chloride transport out via proton antiport (2:1) (periplasm), encoded by k141_14_828 or k141_6_13.
- Chloride [periplasm] => Chloride [cytosol]. Chloride ion transport in via diffusion (periplasm), encoded by k141_14_828.
- ATP [cytosol] + Co2+ [cytosol] + H2O [cytosol] => ADP [cytosol] + Co2+ [periplasm] + H+ [cytosol] + Phosphate [cytosol]. Cobalt (Co+2) ABC transporter (periplasm), encoded by k141_14_839 or k141_2_22 or (k141_13_202 and k141_13_215).
- ATP [cytosol] + Co2+ [periplasm] + H2O [cytosol] => ADP [cytosol] + Co2+ [cytosol] + H+ [cytosol] + Phosphate [cytosol]. Cobalt II transport via ABC system periplasm I, encoded by k141_14_237 or (k141_13_202 and k141_13_215).
- Co2+ [cytosol] + H+ [periplasm] => Co2+ [periplasm] + H+ [cytosol]. Cobalt (Co+2) transport out via proton antiport (periplasm), encoded by k141_13_361.
- H+ [periplasm] + Manganese [cytosol] => H+ [cytosol] + Manganese [periplasm]. Manganese (Mn+2) transport out via proton antiport (periplasm), encoded by k141_13_361.
- ATP [cytosol] + H2O [cytosol] + Manganese [periplasm] => ADP [cytosol] + H+ [cytosol] + Manganese [cytosol] + Phosphate [cytosol]. Manganese Mn2 transport via ABC system periplasm (EC 3.6.3.35), encoded by k141_13_164 or k141_14_155.
- ATP [cytosol] + H2O [cytosol] + Nickel [cytosol] => ADP [cytosol] + H+ [cytosol] + Nickel [periplasm] + Phosphate [cytosol]. Nickle (Ni+2) ABC transporter (periplasm) (EC 3.6.3.24), encoded by k141_14_839.
- ATP [cytosol] + H2O [cytosol] + Nickel [periplasm] => ADP [cytosol] + H+ [cytosol] + Nickel [cytosol] + Phosphate [cytosol]. Nickel transport via ABC system (uptake, periplasm) (EC 3.6.3.24), encoded by k141_13_299 or k141_14_237 or (k141_13_202 and k141_13_215) or (k141_13_306 and k141_13_307) or (k141_13_306 and k141_13_307 and k141_14_122) or (k141_13_306 and k141_14_376 and k141_14_577) or (k141_13_307 and k141_14_122 and k141_14_378).
- H+ [periplasm] + Nickel [cytosol] => H+ [cytosol] + Nickel [periplasm]. Nickle (Ni+2) transport out via proton antiport (periplasm), encoded by k141_13_361.
- ATP [cytosol] + H2O [cytosol] + Zinc [cytosol] => ADP [cytosol] + H+ [cytosol] + Phosphate [cytosol] + Zinc [periplasm]. Zinc (Zn+2) ABC transporter, efflux (periplasm) (EC 3.6.3.5), encoded by k141_14_839 or k141_2_22.
- ATP [cytosol] + H2O [cytosol] + Zinc [periplasm] => ADP [cytosol] + H+ [cytosol] + Phosphate [cytosol] + Zinc [cytosol]. Zinc (Zn+2) transport via ABC system (periplasm) (EC 3.6.3.5), encoded by k141_12_173 or k141_14_155 or k141_14_56.
- H+ [periplasm] + Zinc [cytosol] => H+ [cytosol] + Zinc [periplasm]. Zinc (Zn+2) transport out via proton antiport (periplasm), encoded by k141_13_361.

Subsystem: Inorganic Ion Transport and Metabolism